MAG9 (Sahak212/metabolic_models): methylerythritol phosphate pathway II
Organism: an organism or community that the file does not name
13 reactions and 6 genes.

reaction | equation | compartment | EC | gene rule | PMID
CTP: 2-C-Methyl-D-erythritol 4-phosphate cytidylyltransferase | CTP + 2-C-methyl-D-erythritol4-phosphate <-> PPi + 4--cytidine5-diphospho-2-C-methyl-D-erythritol | cytosol | 2.7.7.60 | contig_156_pilon_pilon_66162_67094 | -
ATP:4-(Cytidine 5'-diphospho)-2-C-methyl-D-erythritol 2-phosphotransferase | ATP + 4--cytidine5-diphospho-2-C-methyl-D-erythritol -> H+ + ADP + 2-phospho-4--cytidine5-diphospho-2-C-methyl-D-erythritol | cytosol | 2.7.1.148 | - | -
2-Phospho-4-(cytidine 5'-diphospho)-2-C-methyl-D-erythritol CMP-lyase (cyclizing) | 2-phospho-4--cytidine5-diphospho-2-C-methyl-D-erythritol -> CMP + 2-C-methyl-D-erythritol2-4-cyclodiphosphate | cytosol | 4.6.1.12 | contig_156_pilon_pilon_66162_67094 | -
(E)-4-hydroxy-3-methylbut-2-en-1-yl-diphosphate:protein-disulfide | 2-C-methyl-D-erythritol2-4-cyclodiphosphate + Protein dithiol -> H2O + 1-Hydroxy-2-methyl-2-butenyl 4-diphosphate + Protein disulfide | cytosol | 1.17.7.1, 1.17.4.3 | contig_201_pilon_pilon_661578_662615 | -
isopentenyl-diphosphate:NAD(P)+ oxidoreductase | H+ + NADPH + 1-Hydroxy-2-methyl-2-butenyl 4-diphosphate -> H2O + NADP + Isopentenyldiphosphate | cytosol | 1.17.7.4, 1.17.1.2 | contig_201_pilon_pilon_892882_892079 | -
Isopentenyl-diphosphate delta3-delta2-isomerase | Isopentenyldiphosphate <-> DMAPP | cytosol | 5.3.3.2 | - | -
1-hydroxy-2-methyl-2-(E)-butenyl 4-diphosphate reductase (dmpp) | H2O + NAD + DMAPP -> H+ + NADH + 1-Hydroxy-2-methyl-2-butenyl 4-diphosphate | cytosol | 1.17.7.4, 1.17.1.2 | contig_201_pilon_pilon_892882_892079 | -
dimethyallyl diphosphate:NADP+ oxidoreductase | H+ + NADPH + 1-Hydroxy-2-methyl-2-butenyl 4-diphosphate -> H2O + NADP + DMAPP | cytosol | 1.17.7.4, 1.17.1.2 | contig_201_pilon_pilon_892882_892079 | -
isopentenyl-diphosphate:NAD+ oxidoreductase | H+ + NADH + 1-Hydroxy-2-methyl-2-butenyl 4-diphosphate -> H2O + NAD + Isopentenyldiphosphate | cytosol | 1.17.7.4, 1.17.1.2 | contig_201_pilon_pilon_892882_892079 | -
(E)-4-hydroxy-3-methylbut-2-enyl-diphosphate synthase | 2 H+ + 2-C-methyl-D-erythritol2-4-cyclodiphosphate + 2 Reducedferredoxin -> H2O + 1-Hydroxy-2-methyl-2-butenyl 4-diphosphate + 2 Oxidizedferredoxin | cytosol | 1.17.7.3 | contig_201_pilon_pilon_661563_662603 | -
1-Deoxy-D-xylulose-5-phosphate pyruvate-lyase (carboxylating) | H+ + Pyruvate + Glyceraldehyde3-phosphate -> CO2 + 1-deoxy-D-xylulose5-phosphate | cytosol | 2.2.1.7, 4.1.3.37 | contig_201_pilon_pilon_954838_952988 | -
1-Deoxy-D-xylulose-5-phosphate isomeroreductase | NADP + 2-C-methyl-D-erythritol4-phosphate <-> H+ + NADPH + 1-deoxy-D-xylulose5-phosphate | cytosol | 1.1.1.267 | contig_201_pilon_pilon_659361_660500 | -
Isopentenyl phosphate isomerase | Isopentenyl phosphate <-> DMAP | cytosol | 5.3.3.2 | - | -